AGORA2 Streptococcus mutans NFSM1: Nucleotide salvage pathway
Organism: Streptococcus mutans NFSM1
4 reactions and 8 genes.

1. Adenine Phosphoribosyltransferase (ADPT), EC 2.4.2.7, 2.4.2.8
   Adenine + 5-Phospho-alpha-D-ribose 1-diphosphate -> AMP + Diphosphate  (cytosol)
   Genes: SMU68_RS04435 or WP_002266213.1

2. Guanine Phosphoribosyltransferase (GUAPRT), EC 2.4.2.22, 2.4.2.7, 2.4.2.8
   Guanine + 5-Phospho-alpha-D-ribose 1-diphosphate -> GMP + Diphosphate  (cytosol)
   Genes: SMU68_RS03110 or hpt [WP_002262637.1]

3. Hypoxanthine Phosphoribosyltransferase (Hypoxanthine) (HXPRT), EC 2.4.2.8
   Hypoxanthine + 5-Phospho-alpha-D-ribose 1-diphosphate -> IMP + Diphosphate  (cytosol)
   Genes: hpt [WP_002262637.1] or SMU68_RS03110

4. uracil phosphoribosyltransferase (UPPRT), EC 2.4.2.9
   5-Phospho-alpha-D-ribose 1-diphosphate + uracil -> Diphosphate + UMP  (cytosol)
   Genes: SMU68_RS08000 and (upp [WP_002262598.1] or WP_002264871.1 or SMU68_RS08000 or SMU68_RS09110)